One subsystem of KBase model GCF_000226625.1, a genome-scale metabolic model of Taylorella asinigenitalis MCE3: 6 reactions and 5 genes.
The model file names no subsystems; reactions are grouped by the subsystem or pathway that their identifiers have in BiGG, VMH, KEGG or MetaCyc, so a group may be only a fragment of its pathway.

1. ATP:4-amino-5-hydroxymethyl-2-methylpyrimidine 5-phosphotransferase, EC 2.7.1.49
   ATP + Toxopyrimidine <-> ADP + H+ + 4-Amino-5-phosphomethyl-2-methylpyrimidine  (cytosol)
   Genes: TASI_RS01240

2. ATP:4-amino-2-methyl-5-phosphomethylpyrimidine phosphotransferase, EC 2.7.4.7
   ATP + H+ + 4-Amino-5-phosphomethyl-2-methylpyrimidine <-> ADP + 4-Amino-2-methyl-5-diphosphomethylpyrimidine  (cytosol)
   Genes: TASI_RS01240

3. 2-methyl-4-amino-5-hydroxymethylpyrimidine-diphosphate:4-methyl-5-(2-phosphoethyl)-thiazole 2-methyl-4-aminopyridine-5-methenyltransferase, EC 2.5.1.3
   4-Methyl-5--2-phosphoethyl-thiazole + 4-Amino-2-methyl-5-diphosphomethylpyrimidine <-> PPi + Thiamine phosphate  (cytosol)
   Genes: TASI_RS06810

4. ATP:thiamin-phosphate phosphotransferase, EC 2.7.4.16
   ATP + H+ + Thiamine phosphate <-> ADP + TPP  (cytosol)
   Genes: TASI_RS01710

5. glycine oxidase, EC 1.4.3.19
   Glycine -> 3 H+ + Iminoglycine  (cytosol)
   Genes: TASI_RS06170

6. 1-Deoxy-D-xylulose-5-phosphate pyruvate-lyase (carboxylating), EC 2.2.1.7
   Pyruvate + H+ + Glyceraldehyde3-phosphate -> CO2 + 1-deoxy-D-xylulose5-phosphate  (cytosol)
   Genes: TASI_RS05460

Genes: TASI_RS06810, TASI_RS01240, TASI_RS06170, TASI_RS05460, TASI_RS01710

Subsystem: Thiamine metabolism